blankName (saracardoso/Metabolic_Models), a genome-scale metabolic model of Homo sapiens: subsystems with one or two reactions

Fatty acid desaturation (odd-chain)
1. MAR02288, EC 1.14.19.1
   H+ + heptadecanoyl-CoA + NADPH + O2 -> (10Z)-heptadecenoyl-CoA + 2 H2O + NADP+  (cytosol)
   Genes: SCD or SCD5 Closed in the default model.
2. MAR02289, EC 1.14.19.1
   H+ + heptadecanoyl-CoA + NADPH + O2 -> 9-heptadecenoyl-CoA + 2 H2O + NADP+  (cytosol)
   Genes: SCD or SCD5 Closed in the default model.

Lipoic acid metabolism
1. MAR06397, EC 1.8.1.4
   H+ + lipoic acid + NADH <-> dihydrolipoate + NAD+  (cytosol)
   Genes: DLD

Beta oxidation of odd-chain fatty acids (peroxisomal)
1. MAR03056
   10 CoA + 10 H2O + 10 NAD+ + 10 O2 + tricosanoyl-CoA -> 10 acetyl-CoA + 10 H+ + 10 H2O2 + 10 NADH + propanoyl-CoA  (peroxisome)
   Evidence: PMID 16756494 Closed in the default model.

Urea cycle
1. Carbon-Dioxide:Ammonia Ligase (ADP-Forming, Carbamate-Phosphorylating), EC 6.3.4.16
   2 ATP + CO2 + H2O + NH4+ -> 2 ADP + carbamoyl-phosphate + 3 H+ + Pi  (mitochondria)
   Genes: CPS1
   Evidence: PMID 15897806, 175068, 2893372, 3886433, 4347313, 7248316 Closed in the default model.
2. RE0691C
   4-aminobutanal <-> 1-pyrroline + H2O  (cytosol)
   Evidence: PMID 10047787, 7040832

Vitamin C metabolism
1. RE2898C, EC 1.1.1.188
   monodehydroascorbate -> dehydroascorbic acid + H+  (cytosol)
   Evidence: PMID 11160563

Vitamin B2 metabolism
1. FAD Diphosphatase
   FAD + H2O -> AMP + 2 H+ + FMN  (extracellular)
   Genes: ENPP1

CoA catabolism
1. Lysosomal Acid Phosphorylase (CoA)
   H2O + CoA -> Pi + dephospho-CoA  (extracellular) Closed in the default model.

Hippurate metabolism
1. Benzoyl Coenzyme A Formation
   ATP + CoA + benzoate -> AMP + PPi + Benzoyl Coenzyme A  (mitochondria)
   Evidence: PMID 20849615, 23342949
2. Hippurate (Benzoylglycinate) Formation
   glycine + Benzoyl Coenzyme A -> CoA + H+ + hippurate  (mitochondria)
   Evidence: PMID 20849615, 23342949